Folate biosynthesis in Rothia mucilaginosa DY-18
Subsystem of KBase model GCF_000011025.1, a genome-scale metabolic model of Rothia mucilaginosa DY-18. It holds 15 reactions and 9 genes.
The model file names no subsystems; reactions are grouped by the subsystem or pathway that their identifiers have in BiGG, VMH, KEGG or MetaCyc, so a group may be only a fragment of its pathway.

- NADH + H+ + Dihydrobiopterin <=> NAD + Tetrahydrobiopterin in the cytosol. 5,6,7,8-tetrahydrobiopterin:NAD+ oxidoreductase (EC 1.5.1.34, 1.6.99.7), encoded by RMDY18_RS00430.
- NADPH + H+ + Dihydrobiopterin <=> NADP + Tetrahydrobiopterin in the cytosol. 5,6,7,8-tetrahydrobiopterin:NADP+ oxidoreductase (EC 1.5.1.34), encoded by RMDY18_RS00430.
- L-Glutamine + Chorismate <=> L-Glutamate + ADC in the cytosol. chorismate:L-glutamine aminotransferase (EC 2.6.1.85), encoded by (RMDY18_RS08665 and RMDY18_RS00340) or RMDY18_RS08665 or RMDY18_RS00340.
- ATP + L-Glutamate + Dihydropteroate => ADP + Phosphate + H+ + Dihydrofolate in the cytosol. 7,8-dihydropteroate:L-glutamate ligase (ADP-forming) (EC 6.3.2.12, 6.3.2.17), encoded by RMDY18_RS03920.
- ATP + L-Glutamate + Tetrahydrofolate => ADP + Phosphate + H+ + THF-L-glutamate in the cytosol. Tetrahydrofolate:L-glutamate gamma-ligase (ADP-forming) (EC 6.3.2.17), encoded by RMDY18_RS03920.
- ADC => Pyruvate + H+ + ABEE in the cytosol. 4-amino-4-deoxychorismate pyruvate-lyase (EC 4.1.3.38), encoded by RMDY18_RS07425.
- ABEE + 2-Amino-4-hydroxy-6-hydroxymethyl-7-8-dihydropteridinediphosphate => PPi + H+ + Dihydropteroate in the cytosol. 2-amino-4-hydroxy-6-hydroxymethyl-7,8-dihydropteridine-diphosphate:4-aminobenzoate 2-amino-4-hydroxydihydropteridine-6-methenyltransferase (EC 2.5.1.15), encoded by RMDY18_RS00690.
- ABEE + 6-hydroxymethyl dihydropterin <=> H2O + Dihydropteroate in the cytosol. 2-amino-4-hydroxy-6-hydroxymethyl-7,8-dihydropteridine:4-aminobenzoate 2-amino-4-hydroxydihydropteridine-6-methenyltransferase (EC 2.5.1.15), encoded by RMDY18_RS00690.
- H2O + GTP => Formamidopyrimidine nucleoside triphosphate in the cytosol. GTP 8,9-hydrolase (EC 3.5.4.16), encoded by RMDY18_RS00675.
- H2O + Formamidopyrimidine nucleoside triphosphate <=> Formate + H+ + 2,5-Diaminopyrimidine nucleoside triphosphate in the cytosol. formamidopyrimidine nucleoside triphosphate amidohydrolase (EC 3.5.4.16), encoded by RMDY18_RS00675.
- 2,5-Diaminopyrimidine nucleoside triphosphate <=> 2,5-Diamino-6-(5'-triphosphoryl-3',4'-trihydroxy-2'-oxopentyl)- amino-4-oxopyrimidine in the cytosol. 2,5-Diaminopyrimidine nucleoside triphosphate mutase (EC 3.5.4.16), encoded by RMDY18_RS00675.
- 2,5-Diamino-6-(5'-triphosphoryl-3',4'-trihydroxy-2'-oxopentyl)- amino-4-oxopyrimidine => H2O + 7,8-Dihydroneopterin 3'-triphosphate in the cytosol. 2-Amino-4-hydroxy-6-(erythro-1,2,3-trihydroxypropyl) dihydropteridine triphosphate hydrolase (EC 3.5.4.16), encoded by RMDY18_RS00675.
- 3 H2O + 7,8-Dihydroneopterin 3'-triphosphate => 3 Phosphate + 3 H+ + Dihydroneopterin in the cytosol. 2-Amino-4-hydroxy-6-(erythro-1,2,3-trihydroxypropyl) dihydropteridine triphosphate phosphohydrolase (alkaline optimum) (EC 3.1.3.1), no gene assigned.
- Dihydroneopterin <=> Glycolaldehyde + 6-hydroxymethyl dihydropterin in the cytosol. 2-amino-4-hydroxy-6-(D-erythro-1,2,3-trihydroxypropyl)-7,8-dihydropteridine glycolaldehyde-lyase (EC 4.1.2.25), encoded by RMDY18_RS00695.
- ATP + 6-hydroxymethyl dihydropterin <=> AMP + H+ + 2-Amino-4-hydroxy-6-hydroxymethyl-7-8-dihydropteridinediphosphate in the cytosol. ATP:2-amino-4-hydroxy-6-hydroxymethyl-7,8-dihydropteridine 6'-pyrophosphotransferase (EC 2.7.6.3), encoded by RMDY18_RS00700 and RMDY18_RS00695.